Lactobacillus ultunensis DSM 16047 (Tjmoutinho/Lactobacillus): Anthocyanin biosynthesis
Organism: Lactobacillus ultunensis DSM 16047
6 reactions and 1 gene.
The model file names no subsystems; reactions are grouped by the subsystem or pathway that their identifiers have in BiGG, VMH, KEGG or MetaCyc, so a group may be only a fragment of its pathway.

- 4-Coumaroyl-CoA + Pelargonin <-> CoA + Pelargonidin 3-O-beta-D-glucoside 5-O-(6-coumaroyl-beta-D-glucoside) in the cytosol. hydroxycinnamoyl-CoA:anthocyanidin 3,5-diglucoside 5-O-glucoside-6'''-O-hydroxycinnamoyltransferase (EC 2.3.1.153), encoded by 525365_._8_._peg_._1980.
- Caffeoyl-CoA + Cyanin <-> CoA + Cyanidin 3-glucoside 5-caffeoylglucoside in the cytosol. hydroxycinnamoyl-CoA:anthocyanidin 3,5-diglucoside 5-O-glucoside-6'''-O-hydroxycinnamoyltransferase (EC 2.3.1.153), encoded by 525365_._8_._peg_._1980.
- Caffeoyl-CoA + Delphin <-> CoA + Delphinidin 3-glucoside 5-caffoyl-glucoside in the cytosol. hydroxycinnamoyl-CoA:anthocyanidin 3,5-diglucoside 5-O-glucoside-6'''-O-hydroxycinnamoyltransferase (EC 2.3.1.153), encoded by 525365_._8_._peg_._1980.
- 4-Coumaroyl-CoA + Delphin <-> CoA + Delphinidin 3-O-beta-D-glucoside 5-O-(6-coumaroyl-beta-D-glucoside) in the cytosol. hydroxycinnamoyl-CoA:anthocyanidin 3,5-diglucoside 5-O-glucoside-6'''-O-hydroxycinnamoyltransferase (EC 2.3.1.153), encoded by 525365_._8_._peg_._1980.
- Caffeoyl-CoA + Pelargonin <-> CoA + Pelargonidin 3-glucoside 5-caffeoylglucoside in the cytosol. hydroxycinnamoyl-CoA:anthocyanidin 3,5-diglucoside 5-O-glucoside-6'''-O-hydroxycinnamoyltransferase (EC 2.3.1.153), encoded by 525365_._8_._peg_._1980.
- 4-Coumaroyl-CoA + Cyanin <-> CoA + Cyanidin 3-O-beta-D-glucoside 5-O-(6-coumaroyl-beta-D-glucoside) in the cytosol. hydroxycinnamoyl-CoA:anthocyanidin 3,5-diglucoside 5-O-glucoside-6'''-O-hydroxycinnamoyltransferase (EC 2.3.1.153), encoded by 525365_._8_._peg_._1980.